Pathway: Cyanoamino acid metabolism - Lactococcus lactis subsp. lactis CV56
KEGG pathway llt00460
Organism: Lactococcus lactis subsp. lactis CV56 (Prokaryotes > Bacteria > Bacilli > Lactococcus)
Derived from the reference map by orthology, which does not show that the pathway is active here.
Class: Metabolism > Metabolism of other amino acids

## Reactions
  L-Asparagine => L-Aspartate. L-Asparagine + H2O <=> L-Aspartate + Ammonia (R00485, EC 3.5.1.1). Catalysed by L-asparaginase: ansB (CVCAS_0698).
  Glycine <=> L-Serine. 5,10-Methylenetetrahydrofolate + Glycine + H2O <=> Tetrahydrofolate + L-Serine (R00945, EC 2.1.2.1). Catalysed by glycine hydroxymethyltransferase: glyA (CVCAS_0511).
